KBase model GCF_000018885.1: Fructose and mannose metabolism
Organism: Renibacterium salmoninarum ATCC 33209
6 reactions and 8 genes.
The model file names no subsystems; reactions are grouped by the subsystem or pathway that their identifiers have in BiGG, VMH, KEGG or MetaCyc, so a group may be only a fragment of its pathway.

1. ATP:D-fructose-1-phosphate 6-phosphotransferase, EC 2.7.1.56
   ATP + D-fructose-1-phosphate ⇌ ADP + H+ + D-fructose-1,6-bisphosphate  (cytosol)
   Genes: RSAL33209_RS13810

2. D-Fructose 1-phosphate D-glyceraldehyde-3-phosphate-lyase, EC 4.1.2.13
   D-fructose-1-phosphate ⇌ Glycerone-phosphate + D-Glyceraldehyde  (cytosol)
   Genes: RSAL33209_RS14920

3. D-Glucitol:NAD+ 2-oxidoreductase, EC 1.1.1.124, 1.1.1.138, 1.1.1.14
   NAD + Sorbitol ⇌ NADH + H+ + D-Fructose  (cytosol)
   Genes: RSAL33209_RS13740

4. D-Mannose 6-phosphate 1,6-phosphomutase, EC 5.4.2.8
   D-mannose-6-phosphate ⇌ D-Mannose1-phosphate  (cytosol)
   Genes: RSAL33209_RS13045 and RSAL33209_RS00130

5. GDP:D-mannose-1-phosphate guanylyltransferase, EC 2.7.7.22
   GDP + D-Mannose1-phosphate ⇌ Phosphate + GDP-mannose  (cytosol)
   Genes: RSAL33209_RS01280

6. GDP-mannose 4,6-hydro-lyase (GDP-4-dehydro-6-deoxy-D-mannose-forming), EC 4.2.1.47
   GDP-mannose → H2O + GDP-4-dehydro-D-rhamnose  (cytosol)
   Genes: RSAL33209_RS05790 and RSAL33209_RS05795

Genes: RSAL33209_RS05790, RSAL33209_RS05795, RSAL33209_RS13810, RSAL33209_RS14920, RSAL33209_RS01280, RSAL33209_RS13740, RSAL33209_RS13045, RSAL33209_RS00130